263.91 (emmamglass/Bacterial_Pathogens_GENRE_Database), a genome-scale metabolic model of Francisella tularensis: subsystems with one or two reactions
The model file names no subsystems; reactions are grouped by the subsystem or pathway that their identifiers have in BiGG, VMH, KEGG or MetaCyc, so a group may be only a fragment of its pathway.
Gene identifiers with a prefix, such as ftu:FTT_1663, appear to be sequence matches in KEGG and can belong to other species.

Nitrogen metabolism
1. ATP:carbamate phosphotransferase, EC 2.7.2.2
   Carbamate + ATP <=> ADP + Carbamoylphosphate  (cytosol)
   Genes: ftu:FTT_1663 or haxi:HAALTHF_04080n or ftl:FTL_0029 or bpb:bpr_I2540 or amyt:AMYT_0887
2. reduced ferredoxin:dinitrogen oxidoreductase (ATP-hydrolysing), EC 1.18.6.1
   N2 + 16 H2O + 16 ATP + 8 Reducedferredoxin <=> 16 ADP + 16 Phosphate + 2 NH3 + 6 H+ + 8 Oxidizedferredoxin + H2  (cytosol)
   Genes: blab:EYS05_10065

Biosynthesis of unsaturated fatty acids
1. rxn07573, EC 1.1.1.-
   3-Oxostearoyl-CoA + NADPH + H+ <=> 3-Hydroxystearoyl-CoA + NADP  (cytosol)
   Genes: abi:Aboo_0217 or spsc:E2P86_05935 or fll:EI427_03530 or ftu:FTT_1375 or csq:CSCA_4765 or lvn:BWR22_07650 or fto:X557_06490 or ftr:NE061598_06615 or lpak:GDS87_19780

Histidine metabolism
1. L-Histidine Carboxy-Lyase (Histamine-Forming), EC 4.1.1.22, 4.1.1.28
   L-Histidine + H+ => Histamine + CO2  (cytosol)
   Genes: ftw:FTW_1064
2. Imidazole acetaldehyde:NAD+ oxidoreductase, EC 1.2.1.3
   Imidazole acetaldehyde + H2O + NAD <=> 4-Imidazoleacetate + NADH + 2 H+  (cytosol)
   Genes: ftd:AS84_1566 or sld:T261_0279

beta-alanine biosynthesis II
1. Propionate--Coa Ligase, EC 6.2.1.1, 6.2.1.17
   CoA + ATP + Propionate => Propionyl-CoA + PPi + AMP + H+  (cytosol)
   Genes: ftn:FTN_0730 or fta:FTA_1434

molybdenum cofactor biosynthesis
1. ATP:molybdopterin adenylyltransferase, EC 2.7.7.75
   Molybdopterin + ATP <=> 5'-O-{[({[(5aR,8R,9aR)-2-amino-4-oxo-6-sulfanyl-7-sulfido-3,5,5a,8,9a,10-hexahydro-4H-pyrano[3,2-g]pteridin-8-yl]methoxy}phosphinato)oxy]phosphinato}adenosine + PPi  (cytosol)
   Genes: bbay:A4V04_07180
2. Adenylyl-Molybdopterin:Molybdate Molybdate Transferase (Amp-Forming), EC 2.10.1.1
   Molybdate + 5'-O-{[({[(5aR,8R,9aR)-2-amino-4-oxo-6-sulfanyl-7-sulfido-3,5,5a,8,9a,10-hexahydro-4H-pyrano[3,2-g]pteridin-8-yl]methoxy}phosphinato)oxy]phosphinato}adenosine + H+ <=> Mo-molybdopterin + H2O + AMP  (cytosol)
   Genes: lxl:KDY119_02433 or aai:AARI_04680

Steroid hormone biosynthesis
1. Estrone 3-sulfate sulfohydrolase, EC 3.1.6.1, 3.1.6.2
   Estrone 3-sulfate + H2O => Estrone + Sulfate + H+  (cytosol)
   Genes: vir:X953_15095

pyruvate fermentation to acetate and lactate I
1. Pyruvate Dehydrogenase, EC 1.2.1.-, 1.2.1.M10, 1.2.4.1
   NAD + CoA + Pyruvate <=> NADH + CO2 + Acetyl-CoA  (cytosol)
   Genes: ftl:FTL_0310 or ftl:FTL_0311 or fto:X557_01665 or stj:SALIVA_0696 or ftw:FTW_0810

cyanate degradation
1. Carbonic acid hydro-lyase, EC 4.2.1.1
   H+ + H2CO3 <=> H2O + CO2  (cytosol)
   Genes: agu:AS4_30450 or ftu:FTT_0592 or alg:AQULUS_11450

Penicillin and cephalosporin biosynthesis
1. rxn03327, EC 1.21.3.1
   ACV + O2 => Isopenicillin N + 2 H2O  (cytosol)
   Genes: psuu:Psuf_059690
2. Penicillin hydrolase, EC 3.5.2.6
   Penam + H2O <=> Penicilloic acid + H+  (cytosol)
   Genes: ftl:FTL_0879 or ftl:FTL_0957

C5-Branched dibasic acid metabolism
1. Itaconate--CoA ligase (ADP-forming), EC 6.2.1.5
   Itaconate + ATP + CoA <=> Itaconyl-CoA + ADP + Phosphate  (cytosol)
   Genes: ftu:FTT_0503c or fto:X557_08010

Phenylpropanoid biosynthesis
1. S-Adenosyl-L-Methionine:Caffeoyl-Coa 3-O-Methyltransferase, EC 2.1.1.104
   5-Hydroxyferuloyl-CoA + S-Adenosyl-L-methionine <=> Sinapoyl-CoA + S-Adenosyl-homocysteine + H+  (cytosol)
   Genes: frt:F7308_1931 or ftt:FTV_0579

Arachidonic acid metabolism
1. Glutathione: 15-HPETE oxidoreductase, EC 1.11.1.9
   2 GSH + 15(S)-HPETE => Oxidized glutathione + 15(S)-HETE + H2O  (cytosol)
   Genes: ftd:AS84_1844 or ftl:FTL_1383
2. Glutathione: 5-HPETE oxidoreductase, EC 1.11.1.9
   5(S)-HPETE + 2 GSH => 5-HETE + H2O + Oxidized glutathione  (cytosol)
   Genes: ftd:AS84_1844 or ftl:FTL_1383

Sulfur metabolism
1. thiosulfate:cyanide sulfurtranserase, EC 2.8.1.1
   HCN + H2S2O3 <=> Thiocyanate + Sulfite + H+  (cytosol)
   Genes: ftu:FTT_1748

Synthesis and degradation of ketone bodies
1. 3-Hydroxybutanoate:Nad+ Oxidoreductase, Glyoxysome, EC 1.1.1.30
   (R)-3-Hydroxybutanoate + NAD <=> Acetoacetate + NADH + H+  (cytosol)
   Genes: ftn:FTN_0807 or ftq:RO31_1067
2. Acetoacetate Carboxy-Lyase (Acetone-Forming), EC 4.1.1.4
   H+ + Acetoacetate => Acetone + CO2  (cytosol)
   Genes: ftq:RO31_1069

superpathway of cytosolic glycolysis (plants), pyruvate dehydrogenase and TCA cycle
1. 2-Oxoglutarate dehydrogenase complex, EC 1.2.1.M9, 1.2.4.2, 1.8.1.4
   NAD + CoA + 2-Oxoglutarate <=> NADH + CO2 + Succinyl-CoA  (cytosol)
   Genes: fto:X557_09200 or ftu:FTT_0077 or ftl:FTL_0311 or stj:SALIVA_0696 or ftw:FTW_0810

Glycosphingolipid biosynthesis - ganglio series
1. N-Acetyl-D-galactosaminyl-(N-acetylneuraminyl)-D-galactosyl-D- glucosylceramide N-acetylhexosaminohydrolase, EC 3.2.1.52
   GM2 + H2O <=> N-Acetyl-beta-D-galactosamine + GM3  (cytosol)
   Genes: fnl:M973_06490 or frt:F7308_1204

Caprolactam degradation
1. N-cyclohexylformamide hydro-lyase, EC 4.2.1.103
   N-Cyclohexylformamide + H+ <=> Cyclohexyl isocyanide + H2O  (cytosol)
   Genes: gur:Gura_3530
2. epsilon-Caprolactone lactonohydrolase, EC 3.1.1.-, 3.1.1.17
   2-Oxepanone + H2O => 6-Hydroxyhexanoate + H+  (cytosol)
   Genes: gmr:GmarT_39380

Retinol metabolism
1. Retinol Dehydrogenase, EC 1.1.1.1, 1.1.1.105
   Retinol + NAD <=> Retinal + NADH + H+  (cytosol)
   Genes: ftm:FTM_0472 or ftq:RO31_1018

D-Alanine metabolism
1. ALAR, EC 5.1.1.1
   L-Alanine <=> D-Alanine  (cytosol)
   Genes: fto:X557_06910
2. ALAALAr, EC 6.3.2.4
   ATP + 2 D-Alanine => ADP + Phosphate + H+ + Ala-Ala  (cytosol)
   Genes: fsu:Fisuc_0053 or ftu:FTT_0185

Glucosinolate biosynthesis
1. L-methionine:2-oxo-acid aminotransferase, EC 2.6.1.-, 2.6.1.88
   2-Oxo acid + L-Methionine <=> 4-methylthio 2-oxobutyrate + L-Amino acid  (cytosol)
   Genes: fto:X557_03445

Geraniol degradation
1. 3-methylcrotonyl-CoA:acetyl-CoA C-acyltransferase, EC 2.3.1.-, 2.3.1.16
   5-Methyl-3-oxo-4-hexenoyl-CoA + CoA <=> Dimethylacryloyl-CoA + Acetyl-CoA  (cytosol)
   Genes: fto:X557_03100
2. 7-methyl-3-oxo-6-octenoyl-CoA:acetyl-CoA C-acyltransferase, EC 2.3.1.-, 2.3.1.16
   7-Methyl-3-oxo-6-octenoyl-CoA + CoA <=> 5-Methylhex-4-enoyl-CoA + Acetyl-CoA  (cytosol)
   Genes: fto:X557_03100

Ethylbenzene degradation
1. R05506, EC 2.3.1.-, 2.3.1.16
   Benzoyl acetyl-CoA + CoA <=> Benzoyl-CoA + Acetyl-CoA  (cytosol)
   Genes: fto:X557_03100

superpathway of (Kdo)2-lipid A biosynthesis
1. D-Arabinose-5-Phosphate Aldose-Ketose-Isomerase, EC 5.3.1.13
   D-Ribulose5-phosphate <=> D-Arabinose5-phosphate  (cytosol)
   Genes: ftq:RO31_0905

Kdo transfer to lipid IVA III (Chlamydia)
1. Cmp-3-Deoxy-D-Manno-Oct-2-Ulosonate:(Kdo)2-Lipid Iva 3-Deoxy-D-Manno-Oct-2-Ulosonate Transferase [(2->8) Glycosidic Bond-Forming], EC 2.4.99.14
   CMP-KDO + kdo2-lipid iva <=> Kdo3-lipid IVA + CMP + H+  (cytosol)
   Genes: fto:X557_02935

Zeatin biosynthesis
1. delta2-isopentenyl-diphosphate:tRNA isopentenyltransferase, EC 2.5.1.75
   tRNA + DMAPP <=> tRNA containing 6-isopentenyladenosine + PPi  (cytosol)
   Genes: ftu:FTT_0629
2. N6-dimethylallyladenine:(acceptor) oxidoreductase, EC 1.5.99.12
   N6-Dimethylallyladenine + H2O + A <=> 3-Methylbut-2-enal + Adenine + AH2  (cytosol)
   Genes: llu:AKJ09_00312

Biosynthesis of ansamycins
1. 1-deoxy-1-imino-D-erythrose 4-phosphate synthase, EC 2.2.1.1
   Aminofructose 6-phosphate + ribose-5-phosphate <=> Iminoerythrose 4-phosphate + Sedoheptulose7-phosphate  (cytosol)
   Genes: ftl:FTL_1145

Carbon fixation in photosynthetic organisms
1. Transketolase, Putative, EC 2.2.1.1
   D-fructose-6-phosphate + Glyceraldehyde3-phosphate <=> D-Xylulose5-phosphate + D-Erythrose4-phosphate  (cytosol)
   Genes: ftl:FTL_1145
2. Sedoheptulose 1,7-Bisphosphate D-Glyceraldehyde-3-Phosphate-Lyase, EC 4.1.2.-, 4.1.2.13
   Glycerone-phosphate + D-Erythrose4-phosphate <=> Sedoheptulose 1,7-bisphosphate  (cytosol)
   Genes: ftl:FTL_1149

N-Glycan biosynthesis
1. GDPmannose:dolichyl-phosphate O-beta-D-mannosyltransferase, EC 2.4.1.83
   Dolichyl phosphate + H+ + GDP-mannose <=> Dolichyl phosphate D-mannose + GDP  (cytosol)
   Genes: ton:TON_1918

Dioxin degradation
1. Salicylate Nadh Oxygen Oxidoreductase 1 Hydroxylating Decarboxylating, EC 1.14.13.1
   SALC + NADH + O2 + 2 H+ => Catechol + H2O + NAD + CO2  (cytosol)
   Genes: cef:CE0117

Polycyclic aromatic hydrocarbon degradation
1. 1-Hydroxy-2-Naphthoate,Nadh:Oxygen Oxidoreductase (2-Hydroxylating, Decarboxylating), EC 1.14.13.1, 1.14.13.135
   1-Hydroxy-2-naphthoate + NADH + O2 + 2 H+ => 1,2-Naphthalenediol + H2O + NAD + CO2  (cytosol)
   Genes: cef:CE0117

Styrene degradation
1. Acrylamidase, EC 3.5.1.4
   Acrylamide + H2O => Acrylate + NH3  (cytosol)
   Genes: vei:Veis_0353 or lagg:B0E33_10030

Insect hormone biosynthesis
1. rxn11532
   Farnesal <=> Farnesoic acid  (cytosol)
   Genes: ftd:AS84_1566 or sld:T261_0279

Limonene and pinene degradation
1. Aldehyde:NAD+ oxidoreductase, EC 1.2.1.3
   Perillaldehyde + H2O + NAD <=> Perillic acid + NADH + 2 H+  (cytosol)
   Genes: ftd:AS84_1566 or sld:T261_0279

sulfide oxidation III (persulfide dioxygenase)
1. S-sulfanylglutathione:oxygen oxidoreductase, EC 1.13.11.18
   S-Sulfanylglutathione + H2O + O2 => GSH + H+ + Sulfite  (cytosol)
   Genes: fto:X557_03390

Steroid degradation
1. Androsta-1,4-Diene-3,17-Dione,Nadh:Oxygen Oxidoreductase (9Alpha-Hydroxylating), EC 1.14.13.142
   1,4-Androstadiene-3,17-dione + NADH + O2 + H+ => 9alpha-Hydroxyandrosta-1,4-diene-3,17-dione + H2O + NAD  (cytosol)
   Genes: rup:DTQ70_25235

unsaturated, even numbered fatty acid beta-oxidation
1. Atech2, EC 4.2.1.119, 4.2.1.17, 4.2.1.55
   3-Hydroxybutanoyl-CoA <=> H2O + Crotonyl-CoA  (cytosol)
   Genes: dex:HWD60_13890

Cyanoamino acid metabolism
1. (5-Glutamyl)-peptide:amino-acid 5-glutamyltransferase, EC 2.3.2.2
   L-3-Cyanoalanine + L-Glutamate <=> gamma-Glutamyl-beta-cyanoalanine + H2O  (cytosol)
   Genes: fth:FTH_0767

Polyketide sugar unit biosynthesis
1. dTDP-4-amino-4,6-dideoxy-D-glucose:2-oxoglutarate aminotransferase, EC 2.6.1.33
   dTDP-4-amino-4,6-dideoxy-D-glucose + 2-Oxoglutarate <=> L-Glutamate + dTDP-4-oxo-6-deoxy-D-glucose  (cytosol)
   Genes: esh:C1N69_14925

yersiniabactin biosynthesis
1. yersiniabactin synthase
   (salicyl)adenylate + NADPH + 3 S-Adenosyl-L-methionine + 8 H+ + Malonyl-CoA + 3 L-Cysteine => Yersiniabactin + 8 H2O + NADP + CoA + AMP + 3 S-Adenosyl-homocysteine  (cytosol)
2. rxn44229_c
   6 NADPH + 3 S-Adenosyl-L-methionine + 3 H+ + Malonyl-CoA + 3 L-Cysteine + (salicyl)adenylate <=> 8 H2O + 6 NADP + CoA + AMP + Yersiniabactin  (cytosol)

indolmycin biosynthesis
1. rxn46162_c, EC 2.6.1.99
   Pyruvate + L-Tryptophan => L-Alanine  (cytosol)

holomycin biosynthesis
1. rxn45219_c
   ATP + L-Cysteine + ACP <=> PPi + AMP  (cytosol)

ethylene biosynthesis II (microbes)
1. 2-Oxoglutarate:Oxygen Oxidoreductase (Decarboxylating, Ethylene-Forming), EC 1.13.12.19
   O2 + 2-Oxoglutarate + 2 H+ => H2O + 3 CO2 + Ethylene  (cytosol)

oleate biosynthesis III (cyanobacteria)
1. glycerol-3-phosphate acyltransferase (C18:0)
   Glycerol-3-phosphate + Stearoyl-[acyl-carrier protein] <=> ACP + 1-octadecanoyl-sn-glycerol 3-phosphate  (cytosol)

superpathway of coenzyme A biosynthesis III (mammals)
1. type III pantothenate kinase, EC 2.7.1.33
   ADP + H+ => ATP + PAN  (cytosol)

ethylene biosynthesis III (microbes)
1. RXN-12539
   4-methylthio 2-oxobutyrate + Hydrogen oxide <=> 2 CO2 + MTTL + Ethylene  (cytosol)

lovastatin biosynthesis
1. Acyl-Coa:Malonyl-Coa C-Acyltransferase (Decarboxylating, Oxoacyl- And Enoyl-Reducing, Thioester-Hydrolysing), EC 2.3.1.161
   11 NADPH + S-Adenosyl-L-methionine + Acetyl-CoA + 18 H+ + 8 Malonyl-CoA => 6 H2O + 11 NADP + 9 CoA + 8 CO2 + S-Adenosyl-homocysteine + Dihydromonacolin L  (cytosol)

adenosylcobalamin biosynthesis I (anaerobic)
1. rxn41859_c, EC 4.99.1.3
   Co2+ + Sirohydrochlorin <=> 2 H+  (cytosol)

nitrogen fixation I (ferredoxin)
1. NITROGENASE-RXN, EC 1.18.6.1
   8 Reduced-ferredoxins + 16 H2O + 16 ATP + N2 <=> 8 Oxidized-ferredoxins + 16 ADP + 16 Phosphate + 2 NH3 + 6 H+ + H2  (cytosol)

1,3-propanediol biosynthesis (engineered)
1. D-glucose transport in via proton symport (periplasm)
   D-Glucose [extracellular] + H+ [extracellular] <=> D-Glucose [cytosol] + H+ [cytosol]